Pyrimidine synthesis in Streptococcus infantarius subsp. infantarius ATCC BAA-102
Subsystem of AGORA 1.03 Streptococcus infantarius subsp. infantarius ATCC BAA-102, a genome-scale metabolic model of Streptococcus infantarius subsp. infantarius ATCC BAA-102. It holds 25 reactions and 16 genes.

1. Carbamoyl-Phosphate Synthase (Glutamine-Hydrolysing) (CBPS), EC 6.3.5.5
   2 ATP + L-glutamine + H2O + Bicarbonate => 2 ADP + Carbamoyl phosphate + L-glutamate(1-) + 2 H+ + phosphate  (cytosol)
   Genes: 471872.6.peg.249 and 471872.6.peg.250

2. aspartate carbamoyltransferase (ASPCT), EC 2.1.3.2
   L-aspartate(1-) + Carbamoyl phosphate => N-Carbamoyl-L-aspartate + H+ + phosphate  (cytosol)
   Genes: 471872.6.peg.248

3. Dihydroorotase (DHORTS), EC 3.5.2.3
   (S)-dihydroorotate + H2O <=> N-Carbamoyl-L-aspartate + H+  (cytosol)

4. CTP Synthase (Glutamine) (CTPS2), EC 6.3.4.2
   ATP + L-glutamine + H2O + UTP => ADP + CTP + L-glutamate(1-) + 2 H+ + phosphate  (cytosol)
   Genes: 471872.6.peg.50

5. dihydoorotic acid dehydrogenase (quinone8) (DHORD2)
   (S)-dihydroorotate + Ubiquinone-8 => Orotate + Ubiquinol-8  (cytosol)
   Genes: (471872.6.peg.1369 and 471872.6.peg.1370) or (471872.6.peg.1369 and 471872.6.peg.522)

6. Orotidine-5-phosphate pyrophosphate phosphoribosyltransferase (OROTPT)
   Orotate + 5-Phospho-alpha-D-ribose 1-diphosphate => Orotidine 5-phosphate + Diphosphate  (cytosol)
   Genes: 471872.6.peg.1372

7. Orotidine-5-Phosphate Decarboxylase (OMPDC), EC 4.1.1.23
   H+ + Orotidine 5-phosphate => CO2 + UMP  (cytosol)
   Genes: 471872.6.peg.1371

8. dihydroorotic acid (menaquinone-8) (DHORD5)
   (S)-dihydroorotate + Menaquinone 8 => Menaquinol 8 + Orotate  (cytosol)
   Genes: (471872.6.peg.1369 and 471872.6.peg.1370) or 471872.6.peg.522

9. Fumarate dependent DHORD (DHORDfum), EC 1.3.98.1
   (S)-dihydroorotate + Fumarate => Orotate + Succinate  (cytosol)

10. (S)-Dihydroorotateoxygen oxidoreductase (DHORDi), EC 1.3.99.11
   (S)-dihydroorotate + O2 => Hydrogen peroxide + Orotate  (cytosol)
   Genes: (471872.6.peg.1369 and 471872.6.peg.1370) or (471872.6.peg.1369 and 471872.6.peg.522)

11. Uridine Kinase (ATP:Uridine) (URIK1), EC 2.7.1.213, 2.7.1.48
   ATP + Uridine => ADP + H+ + UMP  (cytosol)
   Genes: 471872.6.peg.1201

12. cytidine kinase (dCTP:Cytidine) (URIK10)
   Cytidine + dCTP => CMP + dCDP + H+  (cytosol)
   Genes: 471872.6.peg.1201

13. cytidine kinase (dUTP:Cytidine) (URIK11)
   Cytidine + dUTP => CMP + dUDP + H+  (cytosol)
   Genes: 471872.6.peg.1201

14. cytidine kinase (dATP:Cytidine) (URIK12)
   Cytidine + dATP => CMP + dADP + H+  (cytosol)
   Genes: 471872.6.peg.1201

15. cytidine kinase (dGTP:Cytidine) (URIK13)
   Cytidine + dGTP => CMP + dGDP + H+  (cytosol)
   Genes: 471872.6.peg.1201

16. cytidine kinase (dTTP:Cytidine) (URIK14)
   Cytidine + dTTP => CMP + dTDP + H+  (cytosol)
   Genes: 471872.6.peg.1201

17. uridine kinase (GTP:Uridine) (URIK2), EC 2.7.1.48
   GTP + Uridine => GDP + H+ + UMP  (cytosol)
   Genes: 471872.6.peg.1201

18. Urik3 (URIK3), EC 2.7.1.48
   ITP(3-) + Uridine => H+ + IDP(3-) + UMP  (cytosol)
   Genes: 471872.6.peg.1201

19. uridine kinase (UTP:Uridine) (URIK4)
   Uridine + UTP => H+ + UDP + UMP  (cytosol)
   Genes: 471872.6.peg.1201

20. uridine kinase (dCTP:Uridine) (URIK5)
   dCTP + Uridine => dCDP + H+ + UMP  (cytosol)
   Genes: 471872.6.peg.1201

21. uridine kinase (dUTP:Uridine) (URIK6)
   dUTP + Uridine => dUDP + H+ + UMP  (cytosol)
   Genes: 471872.6.peg.1201

22. uridine kinase (dATP:Uridine) (URIK7)
   dATP + Uridine => dADP + H+ + UMP  (cytosol)
   Genes: 471872.6.peg.1201

23. uridine kinase (dGTP:Uridine) (URIK8)
   dGTP + Uridine => dGDP + H+ + UMP  (cytosol)
   Genes: 471872.6.peg.1201

24. uridine kinase (dTTP:Uridine) (URIK9)
   dTTP + Uridine => dTDP + H+ + UMP  (cytosol)
   Genes: 471872.6.peg.1201

25. yUMP synthetase (YUMPS)
   alpha-D-Ribose 5-phosphate + uracil <=> H2O + Pseudouridine 5-phosphate  (cytosol)
   Genes: (471872.6.peg.1118 and 471872.6.peg.57) or (471872.6.peg.1166 and 471872.6.peg.1705 and 471872.6.peg.244) or (471872.6.peg.1440 and 471872.6.peg.1705 and 471872.6.peg.244)

Genes: 471872.6.peg.248, 471872.6.peg.249, 471872.6.peg.250, 471872.6.peg.50, 471872.6.peg.1369, 471872.6.peg.1370, 471872.6.peg.522, 471872.6.peg.1371, 471872.6.peg.1372, 471872.6.peg.1201, 471872.6.peg.1118, 471872.6.peg.57, 471872.6.peg.1166, 471872.6.peg.1705, 471872.6.peg.244, 471872.6.peg.1440